One subsystem of Lactobacillus rhamnosus strain 214_LRHA (Tjmoutinho/Lactobacillus), a genome-scale metabolic model of Lacticaseibacillus rhamnosus: 8 reactions and 8 genes.
The model file names no subsystems; reactions are grouped by the subsystem or pathway that their identifiers have in BiGG, VMH, KEGG or MetaCyc, so a group may be only a fragment of its pathway.

reaction | equation | compartment | EC | gene rule | PMID
dTTP:alpha-D-glucose-1-phosphate thymidylyltransferase | Glucose-1-phosphate + TTP <=> PPi + dTDPglucose | cytosol | 2.7.7.24 | 47715__SBML_DOTfSBML_DOT__peg_._811 | -
dTDPglucose 4,6-hydro-lyase | dTDPglucose => H2O + dTDP-4-oxo-6-deoxy-D-glucose | cytosol | 4.2.1.46 | 47715__SBML_DOTfSBML_DOT__peg_._1352 | -
dTDP-4-dehydro-6-deoxy-D-glucose 3,5-epimerase | dTDP-4-oxo-6-deoxy-D-glucose <=> dTDP-4-oxo-L-rhamnose | cytosol | 5.1.3.13 | 47715__SBML_DOTfSBML_DOT__peg_._812 | -
dTDP-6-deoxy-L-mannose:NADP+ 4-oxidoreductase | NADP + dTDP-rhamnose <=> NADPH + H+ + dTDP-4-oxo-L-rhamnose | cytosol | 1.1.1.133 | 47715__SBML_DOTfSBML_DOT__peg_._1351 or 47715__SBML_DOTfSBML_DOT__peg_._1351 | -
1D-myo-Inositol 3-phosphate phosphohydrolase | H2O + Inositol 3-phosphate => Phosphate + L-Inositol | cytosol | 3.1.3.25 | 47715__SBML_DOTfSBML_DOT__peg_._1631 | -
myo-Inositol:NAD+ 2-oxidoreductase | NAD + L-Inositol <=> NADH + H+ + 2-Inosose | cytosol | 1.1.1.18 | 47715__SBML_DOTfSBML_DOT__peg_._1505 | -
ATP:streptomycin 6-phosphotransferase | ATP + Streptomycin <=> ADP + Streptomycin 6-phosphate | cytosol | 2.7.1.72 | 47715__SBML_DOTfSBML_DOT__peg_._2175 | -
ATP:D-glucose 6-phosphotransferase | ATP + D-Glucose <=> ADP + H+ + D-glucose-6-phosphate | cytosol | 2.7.1.1, 2.7.1.2 | 47715__SBML_DOTfSBML_DOT__peg_._2574 | -

Genes: 47715__SBML_DOTfSBML_DOT__peg_._812, 47715__SBML_DOTfSBML_DOT__peg_._1352, 47715__SBML_DOTfSBML_DOT__peg_._1505, 47715__SBML_DOTfSBML_DOT__peg_._811, 47715__SBML_DOTfSBML_DOT__peg_._1631, 47715__SBML_DOTfSBML_DOT__peg_._2175, 47715__SBML_DOTfSBML_DOT__peg_._2574, 47715__SBML_DOTfSBML_DOT__peg_._1351

Subsystem: Streptomycin biosynthesis